De Novo Triacylglycerol Biosynthesis TG(16:1(9Z)/24:0/18:2(9Z,12Z)) (PW136993)

Organism: Mus musculus
Category: Metabolic
Propagated by homology from PW022163

Reactions among these elements:
1. Dihydroxyacetone phosphate + NADH => Glycerol 3-phosphate + NAD; catalysed by Glycerol-3-phosphate dehydrogenase [NAD(+)], cytoplasmic (Gpd1)
2. Palmitoleyl-CoA + Glycerol 3-phosphate => Coenzyme A + LysoPA(16:1(9Z)/0:0); catalysed by Glycerol-3-phosphate acyltransferase (Gpam), glycerol-3-phosphate acyltransferase
3. LysoPA(16:1(9Z)/0:0) + Tetracosanoyl-CoA   => Coenzyme A + PA(16:1(9Z)/24:0); catalysed by 1-Acyl-sn-glycerol-3-phosphate acyltransferase (Agpat2)
4. PA(16:1(9Z)/24:0) + Water => DG(16:1(9Z)/24:0/0:0) + Phosphate; catalysed by Phosphatidate phosphatase (Lpin1)
5. DG(16:1(9Z)/24:0/0:0) + Linoleoyl-CoA => TG(16:1(9Z)/24:0/18:2(9Z,12Z)) + Coenzyme A; catalysed by Diacylglycerol O-acyltransferase

Proteins:
Glycerol-3-phosphate dehydrogenase [NAD(+)], cytoplasmic (Gpd1, P13707); Glycerol-3-phosphate dehydrogenase [NAD(+)], cytoplasmic (Gpd1, Q5DTS5); Glycerol-3-phosphate acyltransferase; 1-acyl-sn-glycerol-3-phosphate acyltransferase

Genes in the diagram:
Gpam, Agpat1, Lpin1, Dgat1

Metabolites:
Coenzyme A; DG(16:1(9Z)/24:0/0:0); Dihydroxyacetone phosphate; Glycerol 3-phosphate; Hydrogen Ion; Linoleoyl-CoA; LysoPA(16:1(9Z)/0:0); NAD; NADH; PA(16:1(9Z)/24:0); Palmitoleyl-CoA; Phosphate; Tetracosanoyl-CoA  ; TG(16:1(9Z)/24:0/18:2(9Z,12Z)); Water

Summary:
A triglyceride (TG, triacylglycerol, TAG, or triacylglyceride) is an ester derived from glycerol and three fatty acids. Triglycerides are the main constituents of body fat in humans and other animals, as well as vegetable fat. They are also present in the blood to enable the bidirectional transference of adipose fat and blood glucose from the liver, and are a major component of human skin oils. (Wikipedia) De novo biosynthesis of triglycerides is also known as the phosphatidic acid pathway, and it is mainly associated with the liver and adipose tissue. All membrane-localized enzymes are coloured dark green in the image. First, dihydroxyacetone phosphate (or glycerone phosphate) from glycolysis is used by the cytosolic enzyme glycerol-3-phosphate dehydrogenase [NAD(+)] to synthesize sn-glycerol 3-phosphate. Second, the mitochondrial outer membrane enzyme glycerol-3-phosphate acyltransferase esterifies an acyl-group to the sn-1 position of sn-glycerol 3-phosphate to form 1-acyl-sn-glycerol 3-phosphate (lysophosphatidic acid or LPA). The next three steps are localized to the endoplasmic reticulum membrane. The enzyme 1-acyl-sn-glycerol-3-phosphate acyltransferase converts LPA into phosphatidic acid (1,2-diacyl-sn-glycerol 3-phosphate) by esterifying an acyl-group to the sn-2 position of the glycerol backbone. Next, magnesium-dependent phosphatidate phosphatase catalyzes the conversion of phosphatidic acid into diacylglycerol. Last, the enzyme diacylglycerol O-acyltransferase synthesizes triacylglycerol from diacylglycerol and a fatty acyl-CoA.